One subsystem of Rhodopirellula_europaea_6C_1 (AuReMe/HoloInteract), a genome-scale metabolic model of Rhodopirellula europaea 6C: 5 reactions and 4 genes.
The model file names no subsystems; reactions are grouped by the subsystem or pathway that their identifiers have in BiGG, VMH, KEGG or MetaCyc, so a group may be only a fragment of its pathway.

1. D-Arabinose-5-phosphate ketol-isomerase
   D-ribulose 5-phosphate => aldehydo-D-arabinose 5-phosphate  (cytosol)
   Genes: BSI__Clin_U_DA1__k141_54043_15

2. RXN-16804
   aldehydo-D-arabinose 5-phosphate <=> D-arabinofuranose 5-phosphate  (cytosol)

3. 2-Dehydro-3-deoxy-D-octonate-8-phosphate
   D-arabinofuranose 5-phosphate + H2O + phosphoenolpyruvate => 3-deoxy-D-manno-octulosonate 8-phosphate + phosphate  (cytosol)
   Genes: BSI__Clin_U_DA1__k141_117963_179

4. 3-Deoxy-D-manno-octulosonate-8-phosphate 8-phosphohydrolase
   3-deoxy-D-manno-octulosonate 8-phosphate + H2O => 3-deoxy-α-D-manno-2-octulosonate + phosphate  (cytosol)
   Genes: BSI__Clin_U_DA1__k141_54043_14

5. CTP:3-deoxy-D-manno-octulosonate cytidylyltransferase
   3-deoxy-α-D-manno-2-octulosonate + CTP => CMP-3-deoxy-β-D-manno-octulosonate + diphosphate  (cytosol)
   Genes: BSI__Clin_U_DA1__k141_140716_122

Subsystem: CMP-3-deoxy-D-manno-octulosonate biosynthesis